One subsystem of PS_utrecht_gapfilled_RCH2-xylose (NJPBioInfoProjects/bf768_final_project_psimiae_database), a genome-scale metabolic model of an organism or community that the file does not name: 3 reactions.
The model file names no subsystems; reactions are grouped by the subsystem or pathway that their identifiers have in BiGG, VMH, KEGG or MetaCyc, so a group may be only a fragment of its pathway.

1. (S)-3-Hydroxyhexadecanoyl-CoA hydro-lyase, EC 4.2.1.17, 4.2.1.74
   (2E)-Hexadecenoyl-CoA + H2O → (S)-3-Hydroxyhexadecanoyl-CoA  (cytosol)

2. (S)-3-Hydroxyhexadecanoyl-CoA:NAD+ oxidoreductase, EC 1.1.1.211, 1.1.1.35
   (S)-3-Hydroxyhexadecanoyl-CoA + NAD → 3-Oxopalmitoyl-CoA + NADH + H+  (cytosol)

3. myristoyl-CoA:acetylCoA C-myristoyltransferase, EC 2.3.1.155, 2.3.1.16
   CoA + 3-Oxopalmitoyl-CoA → Acetyl-CoA + Myristoyl-CoA  (cytosol)

Subsystem: Fatty acid elongation